Pathway: Nitrogen cycle - Mycolicibacterium neoaurum VKM Ac-1815D
KEGG pathway mne01310
Organism: Mycolicibacterium neoaurum VKM Ac-1815D (Prokaryotes > Bacteria > Actinomycetota > Mycolicibacterium)
Projected from a reference pathway through KEGG orthologs, so not all of it need apply to this organism.
Class: Pathway map

[Reactions]
Nitrite => Ammonia. Ammonia + 3 NAD+ + 2 H2O <=> Nitrite + 3 NADH + 3 H+ (R00787, EC 1.7.1.15). Catalysed by nitrite reductase (NADH) large subunit: D174_03135; nitrite reductase (NADH) small subunit: D174_03140.
